Phenylalanine metabolism in Streptococcus agalactiae GB00909
Subsystem of AGORA2 Streptococcus agalactiae GB00909, a genome-scale metabolic model of Streptococcus agalactiae GB00909, version 2.01. It holds 11 reactions and 15 genes.

1. 3-deoxy-D-arabino-heptulosonate 7-phosphate synthetase (DDPA), EC 4.1.2.15
   D-Erythrose 4-phosphate + H2O + Phosphoenolpyruvate -> 2-Dehydro-3-deoxy-D-arabino-heptonate 7-phosphate + phosphate  (cytosol)
   Genes: unknown gene and SAG0355_RS113055 and unknown gene

2. 3-dehydroquinate synthase (DHQS), EC 4.2.3.4
   2-Dehydro-3-deoxy-D-arabino-heptonate 7-phosphate -> 3-Dehydroquinate + phosphate  (cytosol)
   Genes: SAG0355_RS119915 or WP_001195725.1

3. 3-dehydroquinate dehydratase, irreversible (DHQTi), EC 4.2.1.10
   3-Dehydroquinate -> 3-Dehydroshikimate + H2O  (cytosol)
   Genes: SAG0355_RS119910

4. shikimate dehydrogenase (SHK3Dr), EC 1.1.1.25
   3-Dehydroshikimate + H+ + NADPH <-> NADP+ + Shikimate  (cytosol)
   Genes: SAG0355_RS113025 or WP_001086864.1

5. shikimate kinase (SHKK), EC 2.7.1.71
   ATP + Shikimate -> ADP + H+ + Shikimate 5-phosphate  (cytosol)
   Genes: 1154946.3.18_1.peg

6. 3-phosphoshikimate 1-carboxyvinyltransferase (PSCVT), EC 2.5.1.19
   Phosphoenolpyruvate + Shikimate 5-phosphate <-> 5-O-(1-Carboxyvinyl)-3-phosphoshikimate + phosphate  (cytosol)
   Genes: 1154946.3.17_6.peg

7. chorismate synthase (CHORS), EC 4.2.3.5
   5-O-(1-Carboxyvinyl)-3-phosphoshikimate -> chorismate + phosphate  (cytosol)
   Genes: 1154946.3.168_9.peg

8. chorismate mutase (CHORM), EC 5.4.99.5
   chorismate -> Prephenate  (cytosol)
   Genes: 1154946.3.1974_10.peg or 1154946.3.857_10.peg

9. L-arogenate:2-oxoglutarate aminotransferase (LARGNAT), EC 2.6.1.57
   L-Arogenate + Oxaloacetate <-> L-aspartate + Prephenate  (cytosol)
   Genes: 1154946.3.843_21.peg or 1154946.3.937_18.peg

10. Phenylalanine Transaminase (PHETA1), EC 2.6.1.1, 2.6.1.42, 2.6.1.5, 2.6.1.57, 2.6.1.58, 2.6.1.9
   2-Oxoglutarate + L-phenylalanine <-> L-glutamate + keto-phenylpyruvate  (cytosol)
   Genes: 1154946.3.843_21.peg or 1154946.3.937_18.peg

11. L-Phenylalanine Carboxy-Lyase (PHYCBOXL), EC 4.1.1.28, 4.1.1.53
   H+ + L-phenylalanine -> CO2 + 2-phenylethanamine  (cytosol)
   Genes: WP_000019267.1 or SAG0355_RS114015